Cardiolipin Biosynthesis CL(i-15:0/i-16:0/18:0/21:0) (PW545317)

Organism: Mus musculus
Category: Metabolic
Propagated by homology from PW465262

Description:
Cardiolipin (CL) is an important component of the inner mitochondrial membrane where it constitutes about 20% of the total lipid composition. It is essential for the optimal function of numerous enzymes that are involved in mitochondrial energy metabolism (Wikipedia). Cardiolipin biosynthesis occurs mainly in the mitochondria, but there also exists an alternative synthesis route for CDP-diacylglycerol that takes place in the endoplasmic reticulum. This second route may supplement this pathway. All membrane-localized enzymes are coloured dark green in the image. First, dihydroxyacetone phosphate (or glycerone phosphate) from glycolysis is used by the cytosolic enzyme glycerol-3-phosphate dehydrogenase [NAD(+)] to synthesize sn-glycerol 3-phosphate. Second, the mitochondrial outer membrane enzyme glycerol-3-phosphate acyltransferase esterifies an acyl-group to the sn-1 position of sn-glycerol 3-phosphate to form 1-acyl-sn-glycerol 3-phosphate (lysophosphatidic acid or LPA). Third, the enzyme 1-acyl-sn-glycerol-3-phosphate acyltransferase converts LPA into phosphatidic acid (PA or 1,2-diacyl-sn-glycerol 3-phosphate) by esterifying an acyl-group to the sn-2 position of the glycerol backbone. PA is then transferred to the inner mitochondrial membrane to continue cardiolipin synthesis. Fourth, magnesium-dependent phosphatidate cytidylyltransferase catalyzes the conversion of PA into CDP-diacylglycerol. Fifth, CDP-diacylglycerol--glycerol-3-phosphate 3-phosphatidyltransferase synthesizes phosphatidylglycerophosphate (PGP). Sixth, phosphatidylglycerophosphatase and protein-tyrosine phosphatase dephosphorylates PGP to form phosphatidylglycerol (PG). Last, cardiolipin synthase catalyzes the synthesis of cardiolipin by transferring a phosphatidyl group from a second CDP-diacylglycerol to PG. It requires a divalent metal cation cofactor.

Proteins:
Glycerol-3-phosphate dehydrogenase [NAD(+)], cytoplasmic (Gpd1, P13707); Glycerol-3-phosphate dehydrogenase [NAD(+)], cytoplasmic (Gpd1, Q5DTS5); 1-Acyl-sn-glycerol-3-phosphate acyltransferase epsilon (Agpat5, Q9D1E8); 1-acyl-sn-glycerol-3-phosphate acyltransferase epsilon (Agpat5, Q8CGN6); Phosphatidate cytidylyltransferase 2 (Cds2, Q99L43); Phosphatidate cytidylyltransferase 2 (Cds2, Q6NSU1); CDP-diacylglycerol--glycerol-3-phosphate 3-phosphatidyltransferase, mitochondrial (Pgs1, Q8BHF7); CDP-diacylglycerol--glycerol-3-phosphate 3-phosphatidyltransferase, mitochondrial (Pgs1, Q8R4R7); Phosphatidylglycerophosphatase and protein-tyrosine phosphatase 1 (Ptpmt1, Q66GT5); Phosphatidylglycerophosphatase and protein-tyrosine phosphatase 1 (Ptpmt1, Q9D622); Glycerol-3-phosphate acyltransferase; Cardiolipin synthase

Genes in the diagram:
Gpam, Crls1

Metabolites:
CDP-DG(i-15:0/i-16:0); Coenzyme A; Cytidine monophosphate; Cytidine triphosphate; Dihydroxyacetone phosphate; Glycerol 3-phosphate; Hydrogen Ion; Isohexadecanoyl-CoA; Isopentadecanoyl-CoA; LysoPA(i-15:0/0:0); NAD; NADH; PG(16:0/16:0); Phosphate; Pyrophosphate; Water

Reactions among these elements:
1. Dihydroxyacetone phosphate + NADH => Glycerol 3-phosphate + NAD; catalysed by Glycerol-3-phosphate dehydrogenase [NAD(+)], cytoplasmic (Gpd1)
2. Isopentadecanoyl-CoA + Glycerol 3-phosphate => Coenzyme A + LysoPA(i-15:0/0:0); catalysed by Glycerol-3-phosphate acyltransferase